# Nitrogen metabolism - Burkholderia mallei 2000031063
KEGG pathway bmai00910
Organism: Burkholderia mallei 2000031063 (Prokaryotes > Bacteria > Betaproteobacteria > Burkholderia)
The steps and any description are KEGG's general ones. This genome's genes are matched to them by orthology.
Class: Metabolism > Energy metabolism

[Assimilatory nitrate reduction, nitrate => ammonia (module M00531, complete in this genome)]
1. Nitrate <=> Nitrite. Nitrite + Acceptor + H2O <=> Nitrate + Reduced acceptor (R00798, EC 1.7.99.-). Catalysed by nitrate reductase / nitrite oxidoreductase, alpha subunit: narZ (DM57_544); nitrate reductase / nitrite oxidoreductase, beta subunit: narH (DM57_545); assimilatory nitrate reductase catalytic subunit: DM57_1789; nitrate reductase gamma subunit: DM57_547.
2. Nitrite => Ammonia. Ammonia + 3 NAD+ + 2 H2O <=> Nitrite + 3 NADH + 3 H+ (R00787, EC 1.7.1.15, 1.7.1.4). Catalysed by nitrite reductase (NADH) large subunit: DM57_11270; nitrite reductase (NADH) small subunit: DM57_11275; nitrite reductase [NAD(P)H] small subunit: DM57_1788; nitrite reductase [NAD(P)H] large subunit: DM57_1787. Alternatively: Ammonia + 3 NADP+ + 2 H2O <=> Nitrite + 3 NADPH + 3 H+ (R00789, EC 1.7.1.4). Catalysed by nitrite reductase [NAD(P)H] small subunit: DM57_1788; nitrite reductase [NAD(P)H] large subunit: DM57_1787.

[Denitrification, nitrate => nitrogen (module M00529, partly present)]
1. Nitrate <=> Nitrite. Reaction R00798 (narZ, narH, DM57_1789, DM57_547), as in step 1 of module M00531.
2. Nitrite => Nitric oxide. Nitric oxide + H2O + Ferricytochrome c <=> Nitrite + Ferrocytochrome c + H+ (R00783, EC 1.7.2.1). Catalysed by nitrite reductase (NO-forming): DM57_11640, DM57_11815. Alternatively: Nitric oxide + H2O + Oxidized azurin <=> Nitrite + Reduced azurin + H+ (R00785, EC 1.7.2.1). Catalysed by nitrite reductase (NO-forming): DM57_11640, DM57_11815.
3. Nitric oxide => Nitrous oxide. 2 Nitric oxide + 2 Ferrocytochrome c + 2 H+ <=> Nitrous oxide + 2 Ferricytochrome c + H2O (R00294, EC 1.7.2.5). Catalysed by nitric oxide reductase subunit B: DM57_11635, DM57_2645.
4. Nitrous oxide => Nitrogen. Nitrogen + 2 Ferricytochrome c + H2O <=> Nitrous oxide + 2 Ferrocytochrome c + 2 H+ (R02804, EC 1.7.2.4). Catalysed by nitrous-oxide reductase: DM57_202.

[Further reactions]
- Nitrate => Nitrite. Nitrate + Hydroquinone <=> Nitrite + Quinone + H2O (R09497, EC 1.7.5.1). Catalysed by nitrate reductase / nitrite oxidoreductase, alpha subunit: narZ; nitrate reductase / nitrite oxidoreductase, beta subunit: narH; nitrate reductase gamma subunit: DM57_547.
- Carbamoyl phosphate => Carbamate. ATP + Carbamate <=> ADP + Carbamoyl phosphate (R01395, EC 2.7.2.2). Catalysed by carbamate kinase: DM57_76.
- Ammonia => L-Glutamine. ATP + L-Glutamate + Ammonia <=> ADP + Orthophosphate + L-Glutamine (R00253, EC 6.3.1.2). Catalysed by glutamine synthetase: DM57_2660, glnA (DM57_554).
- L-Glutamate <=> Ammonia. L-Glutamate + NAD+ + H2O <=> 2-Oxoglutarate + Ammonia + NADH + H+ (R00243, EC 1.4.1.3). Catalysed by glutamate dehydrogenase (NAD(P)+): DM57_1212.
- L-Glutamate <=> Ammonia. L-Glutamate + NADP+ + H2O <=> 2-Oxoglutarate + Ammonia + NADPH + H+ (R00248, EC 1.4.1.13, 1.4.1.3). Catalysed by glutamate dehydrogenase (NAD(P)+): DM57_1212; glutamate synthase (NADPH) large chain: DM57_1446; glutamate synthase (NADPH) small chain: gltD (DM57_1447).
- L-Glutamine => L-Glutamate. 2 L-Glutamate + NADP+ <=> L-Glutamine + 2-Oxoglutarate + NADPH + H+ (R00114, EC 1.4.1.13). Catalysed by glutamate synthase (NADPH) large chain: DM57_1446; glutamate synthase (NADPH) small chain: gltD.
- CO2 => HCO3-. HCO3- + H+ <=> CO2 + H2O (R10092, EC 4.2.1.1). Catalysed by carbonic anhydrase: DM57_1237, DM57_2114, DM57_641; carbonic anhydrase: DM57_496.
- HCO3- + Cyanate => Carbamate. Cyanate + H+ + HCO3- <=> CO2 + Carbamate (R03546, EC 4.2.1.104). Catalysed by cyanate lyase: DM57_1238.
- 2-Nitropropane => Nitrite. Ethylnitronate + Oxygen + Reduced FMN <=> Acetaldehyde + Nitrite + FMN + H2O (R00025, EC 1.13.12.16). Catalysed by nitronate monooxygenase: DM57_1590, DM57_2634, DM57_3102.

[Other genes on the map]
- DM57_11265: MFS transporter [K02575]
- DM57_1214: MFS transporter [K02575]
- DM57_542: major facilitator transporter [K02575]
- DM57_543: nitrate/nitrite transporter NarK [K02575]

[Modules complete in this genome]
- Assimilatory nitrate reduction, nitrate => ammonia (M00531)
- Dissimilatory nitrate reduction, nitrate => ammonia (M00530)
